superpathway of purines degradation in plants in an organism or community that the file does not name
Subsystem of Model Exported from COBRA Toolbox (duartetorreserick/Genome-scale_metabolic_reconstruction), a genome-scale metabolic model of an organism or community that the file does not name. It holds 3 reactions and 14 genes.
The model file names no subsystems; reactions are grouped by the subsystem or pathway that their identifiers have in BiGG, VMH, KEGG or MetaCyc, so a group may be only a fragment of its pathway.

1. Guanosine 5'-monophosphate phosphohydrolase (RXN-7609), EC 3.1.3.5
   H2O + GMP => phosphate + guanosine  (cytosol)
   Genes: G_PHVUL.002G045800 or G_PHVUL.007G137100 or G_PHVUL.007G056000 or G_PHVUL.008G089100 or G_PHVUL.005G157500 or G_PHVUL.009G058000 or G_PHVUL.009G231200 or G_PHVUL.009G220400 or G_PHVUL.003G122300 or G_PHVUL.003G152500 or G_PHVUL.003G059600 or G_PHVUL.010G137700

2. AMP aminohydrolase (AMP-DEAMINASE-RXN), EC 3.5.4.17, 3.5.4.6
   H+ + H2O + AMP => ammonium + IMP  (cytosol)
   Genes: G_PHVUL.010G078200 or G_PHVUL.003G070600

3. Inosine 5'-monophosphate phosphohydrolase (RXN-7607), EC 3.1.3.5, 3.1.3.99
   H2O + IMP => phosphate + inosine  (cytosol)
   Genes: G_PHVUL.002G045800 or G_PHVUL.007G137100 or G_PHVUL.007G056000 or G_PHVUL.008G089100 or G_PHVUL.005G157500 or G_PHVUL.009G058000 or G_PHVUL.009G231200 or G_PHVUL.009G220400 or G_PHVUL.003G122300 or G_PHVUL.003G152500 or G_PHVUL.003G059600 or G_PHVUL.010G137700